AGORA2 Escherichia coli KTE135, a genome-scale metabolic model of Escherichia coli KTE135: subsystems with one or two reactions

Zeatin biosynthesis
1. 2-Isopentenyl-diphosphate:ATP delta2-isopentenyltransferase (2IPDPIPT)
   ATP + Dimethylallyl diphosphate + H+ ⇌ Isopentenyladenosine-5-triphosphate + Diphosphate  (cytosol)
   Genes: A1YM_RS18895 or WP_000764731.1
2. 2-Isopentenyl-diphosphate:ADP delta2-isopentenyltransferase (IPDPIPT)
   ADP + Dimethylallyl diphosphate + H+ ⇌ Isopnetenyladenosine-5-diphosphate + Diphosphate  (cytosol)
   Genes: A1YM_RS18895 or WP_000764731.1

Toluene degradation
1. (3S)-3-Hydroxyacyl-CoA:NAD+ oxidoreductase (3HACOAOR)
   (Hydroxymethylphenyl)succinyl-CoA + NAD+ ⇌ Benzoylsuccinyl-CoA + H+ + NADH  (cytosol)
   Genes: A1YM_RS15660 or A1YM_RS01440
2. 4-Carboxymethyl-4-methylbut-2-en-1,4-olide methylmutase (CMMBMM)
   4-Methylmuconolactone ⇌ 3-Methylmuconolactone  (cytosol)
   Genes: WP_001295318.1

Carbon fixation pathways in prokaryotes
1. 3-Hydroxypropionyl-CoA hydro-lyase (3HPCOAHL)
   3-hydroxypropanoyl-CoA(4-) ⇌ H2O + acryloyl-CoA(4-)  (cytosol)
   Genes: (A1YM_RS15660 or A1YM_RS01440) or (WP_001069467.1 or A1YM_RS04080)

Glycine, serine and threonine metabolism
1. 2-Aminobut-2-enoate aminohydrolase (spontaneous) (ABAH)
   2-Aminobut-2-enoate + H2O ⇌ 2-Oxobutanoate + Ammonium  (cytosol)
   Genes: A1YM_RS03755

Atrazine degradation
1. biuret amidohydrolase (BUAMDH)
   Biuret + H2O ⇌ Allophanate + Ammonium  (cytosol)
   Genes: WP_000114984.1 or A1YM_RS18400
2. Biuret amidohydrolase (BURTADH)
   Biuret + H2O + H+ ⇌ CO2 + Ammonium + Urea  (cytosol)
   Genes: WP_000114984.1 or A1YM_RS18400

Transport, extracellular
1. Benzamide diffusion extracellular to periplasm (BZAMtex)
   Benzamide [extracellular space] ⇌ Benzamide [periplasm]

C5-branched dibasic acid metabolism
1. (3S)-citryl-CoA oxaloacetate-lyase (acetyl-CoA-forming) (CCOAOAAL)
   (3S)-Citryl-CoA ⇌ Acetyl-CoA + H+ + Oxaloacetate  (cytosol)
   Genes: WP_000478703.1 or A1YM_RS07760

Oxidative phosphorylation
1. Cytochrome c peroxidase (CCP), EC 1.11.1.5
   2 Ferrocytochrome C + Hydrogen peroxide + 2 H+ → 2 Ferricytochrome c + 2 H2O  (cytosol)
   Genes: WP_000784821.1
2. Inorganic Diphosphatase (PPA), EC 3.6.1.1
   H2O + Diphosphate → H+ + 2 phosphate  (cytosol)
   Genes: A1YM_RS13720 or WP_000055072.1

Steroid metabolism
1. 3alpha,7alpha,24-trihydroxy-5beta-cholestanoyl-CoA oxidoreductase (NAD) (CE5166OR)
   25(S)-trihydroxycoprostanoyl-CoA + NAD+ ⇌ 3a,7a-Dihydroxy-5b-24-oxocholestanoyl-CoA + H+ + NADH  (cytosol)
   Genes: A1YM_RS15660 or A1YM_RS01440
2. 11-Deoxycorticosterone ketol-isomerase (DOCTNKI)
   11-deoxycorticosterone ⇌ 20-Hydroxy-3-oxopregn-4-en-21-al  (cytosol)
   Genes: A1YM_RS20840 or WP_001597462.1

Biosynthesis of siderophore group nonribosomal peptides
1. isochorismatase (ICHORT), EC 3.3.2.1
   H2O + Isochorismate → 2,3-Dihydro-2,3-dihydroxybenzoate + Pyruvate  (cytosol)
   Genes: A1YM_RS10145
2. 2,3-dihydro-2,3-dihydroxybenzoate dehydrogenase (DHBD), EC 1.3.1.28
   2,3-Dihydro-2,3-dihydroxybenzoate + NAD+ ⇌ 2,3-Dihydroxybenzoate + H+ + NADH  (cytosol)
   Genes: A1YM_RS10140

Polyketide sugar unit biosynthesis
1. CDP-4-dehydro-3,6-dideoxy-D-glucose:NAD+ 3-oxydoreductase (DHDDOGOR)
   CDP-4-dehydro-3-6-dideoxy-D-glucose + H2O + NAD+ ⇌ CDP-4-dehydro-6-deoxy-D-glucose + H+ + NADH  (cytosol)
   Genes: WP_000667065.1
2. CDP-4-dehydro-3,6-dideoxy-D-glucose:NADP+ 3-oxydoreductase (DHDGOR)
   CDP-4-dehydro-3-6-dideoxy-D-glucose + H2O + NADP+ ⇌ CDP-4-dehydro-6-deoxy-D-glucose + H+ + NADPH  (cytosol)
   Genes: WP_000667065.1

Nicotine degradation
1. 2,3-Dimethylmalate pyruvate-lyase (DMMPL)
   2,3-Dimethylmalate ⇌ Propionate + Pyruvate  (cytosol)
   Genes: WP_000639996.1

Primary amine metabolism
1. NADH:trimethylamine-N-oxide oxidoreductase, irreversible (FTMAORi)
   FAD + H2O + trimethylamine → FADH2 + H+ + Trimethylamine N-oxide  (cytosol)
   Genes: A1YM_RS03975 or A1YM_RS08230
2. NADH:trimethylamine-N-oxide oxidorductase, irreversible (NTMAORi)
   2 H+ + NADH + Trimethylamine N-oxide → H2O + NAD+ + trimethylamine  (cytosol)
   Genes: A1YM_RS08230 or A1YM_RS03975

Diterpenoid biosynthesis
1. (Gibberellin-9),2-oxoglutarate:oxygen oxidoreductase (3beta-hydroxylating) (G92OGLUOR)
   2-Oxoglutarate + Gibberellin A9 + O2 ⇌ CO2 + Gibberellin A4 + Succinate  (cytosol)
   Genes: WP_001597645.1
2. (Gibberellin-20),2-oxoglutarate:oxygen oxidoreductase (3beta-hydroxylating) (GOGOR)
   2-Oxoglutarate + Gibberellin 20 + O2 → CO2 + Gibberellin 1 + Succinate  (cytosol)
   Genes: WP_001597645.1

Heparan sulfate degradation
1. B-galactosidase (Lactulose) (GALASE_LACTL)
   H2O + Lactulose → D-Fructose + D-Galactose  (cytosol)
   Genes: 1182718.3.2187_12.peg or 1182718.3.496_12.peg

tRNA Charging
1. glutamyl-tRNA reductase (GLUTRR), EC 1.2.1.70
   L-Glutamyl-tRNA(Glu) + H+ + NADPH → L-Glutamate 1-semialdehyde + NADP+ + tRNA (Glu)  (cytosol)
   Genes: A1YM_RS07265 or WP_000173200.1
2. Glutamyl-tRNA synthetase (GLUTRS), EC 6.1.1.17
   ATP + L-glutamate + tRNA (Glu) → AMP + L-Glutamyl-tRNA(Glu) + Diphosphate  (cytosol)
   Genes: A1YM_RS00930

Glycosphingolipid metabolism
1. Beta-Galactosidase (HMR_0819), EC 3.2.1.23
   gibberellin A1(1-) + H2O → GA2 + D-Galactose  (cytosol)
   Genes: WP_000177920.1 or A1YM_RS11245

Arachidonic acid metabolism
1. Glutathione Peroxidase (HMR_0960), EC 1.11.1.9
   5(S)-HPETE(1-) + 2 Reduced glutathione → 5(S)-HETE + Oxidized glutathione + H2O  (cytosol)
   Genes: WP_001154187.1 or A1YM_RS04780

Bile acid synthesis
1. Propanoyl Coenzyme A C-Acyltransferase cytosolic (HMR_1710c)
   3a,7a-Dihydroxy-5b-24-oxocholestanoyl-CoA + CoA → chenodeoxycholoyl coenzyme a + Propanoyl-CoA  (cytosol)
   Genes: A1YM_RS11255 or WP_001335915.1
2. Alcohol Dehydrogenase Bile Acid Biosynthesis (r0739)
   NAD+ + 5beta-cholestane-3alpha,7alpha,26-triol ⇌ H+ + NADH + 3alpha,7alpha-dihydroxy-5beta-cholestan-26-al  (cytosol)
   Genes: WP_000855625.1 or A1YM_RS07130 or A1YM_RS16945 or A1YM_RS13540 or A1YM_RS11335 or A1YM_RS06060 or A1YM_RS15495 or WP_000737352.1

Taurine and hypotaurine metabolism
1. 3-Sulfoalanine Carboxy-Lyase (LCYSTCBOXL), EC 4.1.1.15, 4.1.1.29
   L-cysteate(1-) + H+ → CO2 + Taurine  (cytosol)
   Genes: WP_000978647.1 or WP_001295380.1
2. L-arginine:taurine amidinotransferase (TAUAT)
   L-arginine + Taurine ⇌ Ornithine + Taurocyamine  (cytosol)
   Genes: A1YM_RS13000 or A1YM_RS15135 or A1YM_RS00670 or A1YM_RS09070

Histone phosphorylation
1. [Protein]-L-serine epimerase (LSERE)
   Protein serine ⇌ [Protein]-D-serine  (cytosol)
   Genes: WP_000201827.1 or A1YM_RS15025
2. ATP:protein-L-histidine N(pi)-phosphotransferase (PHPT)
   ATP + Protein histidine → ADP + H+ + Protein N-pros-phosphohistidine  (cytosol)
   Genes: A1YM_RS01660 or WP_000095707.1 or A1YM_RS19200

Limonene and pinene degradation
1. cis-2-Methyl-5-isopropylhexa-2,5-dienal dehydrogenase (MIPHDDH)
   cis-2-Methyl-5-isopropylhexa-2,5-dienal + H2O + NAD+ ⇌ cis-2-Methyl-5-isopropylhexa-2,5-dienoic acid + 2 H+ + NADH  (cytosol)
   Genes: WP_000799956.1 or A1YM_RS17720 or WP_001289165.1
2. trans-2-Methyl-5-isopropylhexa-2,5-dienal dehydrogenase (TMIPHDH)
   H2O + NAD+ + trans-2-Methyl-5-isopropylhexa-2,5-dienal ⇌ 2 H+ + NADH + trans-2-Methyl-5-isopropylhexa-2,5-dienoic acid  (cytosol)
   Genes: A1YM_RS17720 or WP_001289165.1 or WP_000799956.1

Naphthalene degradation
1. Spore photoproduct lyase (EC 4.1.99.-) (NP2MSUCCS)
   2-Methylnaphthalene + Fumarate → Naphthyl-2-methyl-succinic acid  (cytosol)
   Genes: WP_001076997.1
2. Acetyl-CoA:acetoacetyl-CoA transferase, alpha subunit (EC 2.8.3.8) (SNCOAT), EC 2.8.3.-
   Naphthyl-2-methyl-succinic acid + Succinyl-CoA ⇌ Naphthyl-2-methyl-succinyl-CoA + Succinate  (cytosol)
   Genes: A1YM_RS04860 and A1YM_RS04860

D-Arginine and D-ornithine metabolism
1. Ornithine racemase (ORNR)
   Ornithine ⇌ D-ornithinium(1+)  (cytosol)
   Genes: A1YM_RS01440 or A1YM_RS15660

Cyanoamino acid metabolism
1. (Z)-phenylacetaldehyde-oxime hydro-lyase (PACALDOHL)
   (Z)-Phenylacetaldehyde oxime ⇌ Benzyl cyanide + H2O  (cytosol)
   Genes: WP_000197840.1 or A1YM_RS14595 or WP_001147325.1 or A1YM_RS07370

CoA catabolism
1. (R)-Pantetheine Amidohydrolase (PNTEH), EC 3.5.1.92
   H2O + pantetheine → cysteaminium + (R)-Pantothenate  (cytosol)
   Genes: WP_000368492.1 or A1YM_RS04615
2. ATP:Pantothenate 4-Phosphotransferase (r0679), EC 2.7.1.33
   N-[(R)-pantothenoyl]-L-cysteinate + ATP ⇌ N-((R)-4-Phosphopantothenoyl)-L-cysteine + ADP + H+  (cytosol)
   Genes: A1YM_RS14990

Lipoate metabolism
1. RE1944 (RE1944C), EC 2.3.1.65
   ATP + Lipoate ⇌ lipoyl-AMP(1-) + Diphosphate  (cytosol)
   Genes: A1YM_RS13110 or A1YM_RS13115

Carbon fixation in photosynthetic organisms
1. Sedoheptulose 1,7-bisphosphate 1-phosphohydrolase (S17BPH)
   H2O + Sedoheptulose 1,7-bisphosphate → phosphate + Sedoheptulose 7-phosphate  (cytosol)
   Genes: A1YM_RS03105

Isoquinoline alkaloid biosynthesis
1. S-Adenosyl-L-methionine:unsaturated-phospholipid methyltransferase (SALMMT)
   S-Adenosyl-L-methionine + Phospholipid olefinic fatty acid ⇌ S-Adenosyl-L-homocysteine + H+ + Phospholipid methylene fatty acid  (cytosol)
   Genes: A1YM_RS15715

Selenoamino acid metabolism
1. Selenophosphate Synthase (SELNPS), EC 2.7.9.3
   ATP + H2O + Selenide → AMP + phosphate + Selenophosphate  (cytosol)
   Genes: A1YM_RS04515 or (WP_000371928.1 or WP_001299203.1)